constrainedNodule_amide (diCenzo-Lab/011_2023_Soybean_FBA): bja00920
Organism: an organism or community that the file does not name
5 reactions and 5 genes.
The model file names no subsystems; reactions are grouped by the subsystem or pathway that their identifiers have in BiGG, VMH, KEGG or MetaCyc, so a group may be only a fragment of its pathway.

- Bacteroid_aps + Bacteroid_atp => Bacteroid_adp + Bacteroid_h + Bacteroid_paps in the cytosol. Bacteroid_ADSK, encoded by Bacteroid_bll1475.
- Bacteroid_atp + Bacteroid_h + Bacteroid_so4 => Bacteroid_aps + Bacteroid_ppi in the cytosol. Bacteroid_SADT, encoded by Bacteroid_bll1475 and Bacteroid_bll1476.
- 5 Bacteroid_h + 3 Bacteroid_nadph + Bacteroid_so3 <=> 3 Bacteroid_h2o + Bacteroid_h2s + 3 Bacteroid_nadp in the cytosol. Bacteroid_SULR, encoded by (Bacteroid_bll7967) and Bacteroid_blr1479.
- Bacteroid_h2o + Bacteroid_pap => Bacteroid_amp + Bacteroid_pi in the cytosol. Bacteroid_BPNT, no gene assigned.
- Bacteroid_paps + Bacteroid_trdrd => 2 Bacteroid_h + Bacteroid_pap + Bacteroid_so3 + Bacteroid_trdox in the cytosol. Bacteroid_PASR, encoded by Bacteroid_blr1481.

Genes: Bacteroid_bll1475, Bacteroid_blr1481, Bacteroid_bll1476, Bacteroid_bll7967, Bacteroid_blr1479